Achromobacter xylosoxidans GCA_001276315.1 (cristalzucsd/Achromobacter_xylosoxidans): Threonine and Lysine Metabolism
Organism: Achromobacter xylosoxidans
19 reactions and 23 genes.
The model file names no subsystems; reactions are grouped by the subsystem or pathway that their identifiers have in BiGG, VMH, KEGG or MetaCyc, so a group may be only a fragment of its pathway.

1. Succinyl-diaminopimelate desuccinylase, EC 3.5.1.18
   N-Succinyl-LL-2,6-diaminoheptanedioate + H2O → LL-2,6-Diaminoheptanedioate + Succinate  (cytoplasm)
   Genes: G_KOQ57971__46__1 [KOQ57971.1]

2. Diaminopimelate epimerase, EC 5.1.1.7
   LL-2,6-Diaminoheptanedioate ⇌ Meso-2,6-Diaminoheptanedioate  (cytoplasm)
   Genes: G_KOQ59745__46__1 [KOQ59745.1]

3. Diaminopimelate decarboxylase, EC 4.1.1.20
   H+ + Meso-2,6-Diaminoheptanedioate → L-Lysine + CO2  (cytoplasm)
   Genes: G_KOQ54666__46__1 [KOQ54666.1] or G_KOQ54850__46__1 [KOQ54850.1]

4. Lysine decarboxylase, EC 4.1.1.18
   H+ + L-Lysine → 1,5-Diaminopentane + CO2  (cytoplasm)
   Genes: G_KOQ60484__46__1 [KOQ60484.1]

5. Lysine 2,3-aminomutase, EC 5.4.3.2
   L-Lysine ⇌ (3S)-3,6-Diaminohexanoate  (cytoplasm)
   Genes: G_KOQ55782__46__1 [KOQ55782.1]

6. Homoserine kinase, EC 2.7.1.39
   L-Homoserine + ATP → H+ + ADP + O-Phospho-L-homoserine  (cytoplasm)
   Genes: G_KOQ53084__46__1 [KOQ53084.1]

7. Threonine synthase, EC 4.2.3.1
   H2O + O-Phospho-L-homoserine → L-Threonine + Phosphate  (cytoplasm)
   Genes: G_KOQ59954__46__1 [KOQ59954.1]

8. Threonine aldolase, EC 4.1.2.5, 4.1.2.48
   L-Threonine → Glycine + Acetaldehyde  (cytoplasm)
   Genes: G_KOQ56810__46__1 [KOQ56810.1] or G_KOQ60354__46__1 [KOQ60354.1] or G_KOQ55389__46__1 [KOQ55389.1]

9. Aspartate kinase, EC 2.7.2.4
   L-Aspartate + ATP ⇌ ADP + 4-Phospho-L-aspartate  (cytoplasm)
   Genes: G_KOQ60280__46__1 [KOQ60280.1]

10. Aspartate-semialdehyde dehydrogenase, EC 1.2.1.11
   L-Aspartate 4-semialdehyde + Phosphate + NADP+ ⇌ H+ + NADPH + 4-Phospho-L-aspartate  (cytoplasm)
   Genes: G_KOQ53370__46__1 [KOQ53370.1]

11. Homoserine dehydrogenase (NADPH), EC 1.1.1.3
   L-Homoserine + NADP+ ⇌ H+ + L-Aspartate 4-semialdehyde + NADPH  (cytoplasm)
   Genes: G_KOQ59959__46__1 [KOQ59959.1] or G_KOQ57264__46__1 [KOQ57264.1]

12. Dihydrodipicolinate synthase
   L-Aspartate 4-semialdehyde + Pyruvate → H+ + 2 H2O + 2,3-Dihydrodipicolinate  (cytoplasm)
   Genes: G_KOQ60228__46__1 [KOQ60228.1]

13. Dihydrodipicolinate reductase (NADPH), EC 1.3.1.26
   H+ + NADPH + 2,3-Dihydrodipicolinate → NADP+ + 2,3,4,5-Tetrahydrodipicolinate  (cytoplasm)
   Genes: G_KOQ60615__46__1 [KOQ60615.1]

14. Tetrahydrodipicolinate succinylase, EC 2.3.1.117
   H2O + 2,3,4,5-Tetrahydrodipicolinate + Succinyl-CoA → N-Succinyl-2-L-amino-6-oxoheptanedioate + CoA  (cytoplasm)
   Genes: G_KOQ60350__46__1 [KOQ60350.1] or G_KOQ57954__46__1 [KOQ57954.1]

15. Succinyldiaminopimelate transaminase, EC 2.6.1.17
   2-Oxoglutarate + N-Succinyl-LL-2,6-diaminoheptanedioate ⇌ L-Glutamate + N-Succinyl-2-L-amino-6-oxoheptanedioate  (cytoplasm)
   Genes: G_KOQ57953__46__1 [KOQ57953.1]

16. L-allo-Threonine Aldolase
   L-Allo-threonine → Glycine + Acetaldehyde  (cytoplasm)
   Genes: G_KOQ60970__46__1 [KOQ60970.1] or G_KOQ55389__46__1 [KOQ55389.1]

17. L-allo-threonine dehydrogenase, EC 1.1.1.381
   NADP+ + L-Allo-threonine ⇌ H+ + L-2-Amino-3-oxobutanoate + NADPH  (cytoplasm)
   Genes: G_KOQ60352__46__1 [KOQ60352.1]

18. L-2-amino-3-oxobutanoate decarboxylation (spontaneous), EC 1.1.1.381
   H+ + L-2-Amino-3-oxobutanoate → Aminoacetone + CO2  (cytoplasm)
   Genes: none (spontaneous)

19. Aminopropanol dehydrogenase reversible, EC 2.3.1.37, 1.1.1.75
   H+ + Aminoacetone + NADH ⇌ NAD+ + 1-Aminopropan-2-ol  (cytoplasm)
   Genes: G_KOQ61256__46__1 [KOQ61256.1]